Pathway: Metabolic pathways - Mucilaginibacter saanensis
KEGG pathway msae01100
Organism: Mucilaginibacter saanensis (Prokaryotes > Bacteria > Bacteroidota > Mucilaginibacter)
Projected from a reference pathway through KEGG orthologs, so not all of it need apply to this organism.
Only part of this genome's gene assignments is listed here.
Class: Pathway map

[Glycine cleavage system (module M00621, partly present)]
Step 1: Glycine + Lipoylprotein <=> [Protein]-S8-aminomethyldihydrolipoyllysine + CO2. Reaction R03425.
Step 2: [Protein]-S8-aminomethyldihydrolipoyllysine + Tetrahydrofolate <=> Dihydrolipoylprotein + 5,10-Methylenetetrahydrofolate + Ammonia (R04125, EC 2.1.2.10). Catalysed by glycine cleavage system T protein (aminomethyltransferase): gcvT (HDF21_09395).
Step 3: Dihydrolipoylprotein <=> Lipoylprotein. Dihydrolipoylprotein + NAD+ <=> Lipoylprotein + NADH + H+ (R03815, EC 1.8.1.4). Catalysed by dihydrolipoyl dehydrogenase: lpdA (HDF21_05515).
Step 4: From the substrate of step 2: Glycine + Tetrahydrofolate <=> Ammonia + 5,10-Methylenetetrahydrofolate. Glycine + Tetrahydrofolate + NAD+ <=> 5,10-Methylenetetrahydrofolate + Ammonia + CO2 + NADH + H+ (R01221, EC 1.4.1.27). Catalysed by dihydrolipoyl dehydrogenase: lpdA; glycine cleavage system T protein (aminomethyltransferase): gcvT.

[Methionine degradation (module M00035, partly present)]
Step 1: L-Methionine <=> S-Adenosyl-L-methionine. Orthophosphate + Diphosphate + S-Adenosyl-L-methionine <=> ATP + L-Methionine + H2O (R00177, EC 2.5.1.6). Catalysed by S-adenosylmethionine synthetase: metK (HDF21_11500).
Step 2: S-Adenosyl-L-methionine <=> S-Adenosyl-L-homocysteine. Reaction R04858.
Step 3: S-Adenosyl-L-homocysteine <=> L-Homocysteine. S-Adenosyl-L-homocysteine + H2O <=> Adenosine + L-Homocysteine (R00192, EC 3.13.2.1). Catalysed by adenosylhomocysteinase: ahcY (HDF21_10955).
Step 4: L-Serine + L-Homocysteine <=> L-Cystathionine. Reaction R01290.

[Further reactions]
* Acetyl-CoA <=> Malonyl-CoA. ATP + Acetyl-CoA + HCO3- <=> ADP + Orthophosphate + Malonyl-CoA (R00742, EC 6.4.1.2). Catalysed by acetyl-CoA carboxylase, biotin carboxylase subunit: accC (HDF21_07270); acetyl-CoA carboxylase carboxyl transferase subunit beta: accD (HDF21_22245).
* (R)-Methylmalonyl-CoA <=> Succinyl-CoA (R00833, EC 5.4.99.2). Catalysed by methylmalonyl-CoA mutase, N-terminal domain: HDF21_11020.
* Fumarate <=> (S)-Malate. (S)-Malate <=> Fumarate + H2O (R01082, EC 4.2.1.2). Catalysed by fumarate hydratase, class II: fumC (HDF21_09495).
* Succinate <=> Succinyl-CoA. ATP + Succinate + CoA <=> ADP + Orthophosphate + Succinyl-CoA (R00405, EC 6.2.1.5). Catalysed by succinyl-CoA synthetase alpha subunit: sucD (HDF21_14015); succinyl-CoA synthetase beta subunit: sucC (HDF21_16450).
* Pyruvate <=> (S)-2-Acetolactate. (S)-2-Acetolactate + CO2 <=> 2 Pyruvate (R00226, EC 2.2.1.6). Catalysed by acetolactate synthase I/III small subunit: ilvN (HDF21_04435).
* 2-Oxobutanoate <=> (S)-2-Aceto-2-hydroxybutanoate. Pyruvate + 2-Oxobutanoate <=> (S)-2-Aceto-2-hydroxybutanoate + CO2 (R08648, EC 2.2.1.6). Catalysed by acetolactate synthase I/III small subunit: ilvN.
* Uroporphyrinogen III <=> Coproporphyrinogen III. Uroporphyrinogen III <=> Coproporphyrinogen III + 4 CO2 (R03197, EC 4.1.1.37). Catalysed by uroporphyrinogen decarboxylase: hemE (HDF21_04500).
* L-Tyrosine <=> Iminoglycine. L-Tyrosine + S-Adenosyl-L-methionine + Reduced acceptor <=> Iminoglycine + 4-Cresol + 5'-Deoxyadenosine + L-Methionine + Acceptor (R10246, EC 4.1.99.19). Catalysed by 2-iminoacetate synthase: thiH (HDF21_26345).
* L-Homocysteine <=> L-Methionine. 5-Methyltetrahydropteroyltri-L-glutamate + L-Homocysteine <=> Tetrahydropteroyltri-L-glutamate + L-Methionine (R04405, EC 2.1.1.14). Catalysed by 5-methyltetrahydropteroyltriglutamate--homocysteine methyltransferase: metE (HDF21_22770).
* Enzyme N6-(dihydrolipoyl)lysine <=> Enzyme N6-(lipoyl)lysine. Enzyme N6-(dihydrolipoyl)lysine + NAD+ <=> Enzyme N6-(lipoyl)lysine + NADH + H+ (R07618, EC 1.8.1.4). Catalysed by dihydrolipoyl dehydrogenase: lpdA.
* L-Citrulline + L-Aspartate <=> N-(L-Arginino)succinate. ATP + L-Citrulline + L-Aspartate <=> AMP + Diphosphate + N-(L-Arginino)succinate (R01954, EC 6.3.4.5). Catalysed by argininosuccinate synthase: argG (HDF21_25460).
* Acetate <=> Acetyl-CoA. ATP + Acetate + CoA <=> AMP + Diphosphate + Acetyl-CoA (R00235, EC 6.2.1.1). Catalysed by acetyl-CoA synthetase: acs (HDF21_11790).
* L-Glutamine <=> Carbamoyl phosphate. 2 ATP + L-Glutamine + HCO3- + H2O <=> 2 ADP + Orthophosphate + L-Glutamate + Carbamoyl phosphate (R00575, EC 6.3.5.5). Catalysed by carbamoyl-phosphate synthase large subunit: carB (HDF21_06320); carbamoyl-phosphate synthase small subunit: carA (HDF21_05365).
* Urocanate <=> 4-Imidazolone-5-propanoate. 4-Imidazolone-5-propanoate <=> Urocanate + H2O (R02914, EC 4.2.1.49). Catalysed by urocanate hydratase: hutU (HDF21_13300).
* L-Threonine <=> 2-Oxobutanoate. L-Threonine <=> 2-Oxobutanoate + Ammonia (R00996, EC 4.3.1.19). Catalysed by threonine dehydratase: ilvA (HDF21_04475).
* Dehypoxanthine futalosine <=> Cyclic dehypoxanthine futalosine. Dehypoxanthine futalosine + S-Adenosyl-L-methionine <=> Cyclic dehypoxanthine futalosine + 5'-Deoxyadenosine + L-Methionine (R08588, EC 1.21.98.1). Catalysed by cyclic dehypoxanthinyl futalosine synthase: mqnC (HDF21_00735).
* D-Fructose 6-phosphate <=> D-Glucosamine 6-phosphate. L-Glutamine + D-Fructose 6-phosphate <=> L-Glutamate + D-Glucosamine 6-phosphate (R00768, EC 2.6.1.16). Catalysed by glutamine---fructose-6-phosphate transaminase (isomerizing): glmS (HDF21_05125), glmS (HDF21_06355).
* UDP-N-acetyl-alpha-D-glucosamine <=> UDP-N-acetyl-3-(1-carboxyvinyl)-D-glucosamine. Phosphoenolpyruvate + UDP-N-acetyl-alpha-D-glucosamine <=> UDP-N-acetyl-3-(1-carboxyvinyl)-D-glucosamine + Orthophosphate (R00660, EC 2.5.1.7). Catalysed by UDP-N-acetylglucosamine 1-carboxyvinyltransferase: murA (HDF21_18000).
* Iminoaspartate <=> Quinolinate. Quinolinate + 2 H2O + Orthophosphate <=> Iminoaspartate + Glycerone phosphate (R04292, EC 2.5.1.72). Catalysed by quinolinate synthase: nadA (HDF21_08745).
* L-Aspartate <=> beta-Alanine. L-Aspartate <=> beta-Alanine + CO2 (R00489, EC 4.1.1.11). Catalysed by aspartate 1-decarboxylase: panD (HDF21_06335).
* L-Serine <=> Pyruvate. L-Serine <=> Pyruvate + Ammonia (R00220, EC 4.3.1.19). Catalysed by threonine dehydratase: ilvA.
* GDP-mannose <=> GDP-4-dehydro-6-deoxy-D-mannose. GDP-mannose <=> GDP-4-dehydro-6-deoxy-D-mannose + H2O (R00888, EC 4.2.1.47). Catalysed by GDPmannose 4,6-dehydratase: gmd (HDF21_12740).
* Xanthosine 5'-phosphate <=> GMP. ATP + Xanthosine 5'-phosphate + Ammonia <=> AMP + Diphosphate + GMP (R01230, EC 6.3.5.2). Catalysed by GMP synthase (glutamine-hydrolysing): guaA (HDF21_14750).
* Xanthosine 5'-phosphate <=> GMP. ATP + Xanthosine 5'-phosphate + L-Glutamine + H2O <=> AMP + Diphosphate + GMP + L-Glutamate (R01231, EC 6.3.5.2). Catalysed by GMP synthase (glutamine-hydrolysing): guaA.
* UMP <=> UDP. ATP + UMP <=> ADP + UDP (R00158, EC 2.7.4.22). Catalysed by uridylate kinase: pyrH (HDF21_10900).
* Ubiquinone + NADH + H+ => Ubiquinol + NAD+. Ubiquinone + NADH + H+ + 4 H+ <=> Ubiquinol + NAD+ + 4 H+ (R11945, EC 7.1.1.2). Catalysed by NADH-quinone oxidoreductase subunit F: nuoF (HDF21_11570); NADH-quinone oxidoreductase subunit H: nuoH (HDF21_11580).
* 2-Oxoadipate <=> Glutaryl-CoA. 2-Oxoadipate + CoA + NAD+ <=> Glutaryl-CoA + CO2 + NADH + H+ (R01933, EC 1.2.1.-). Catalysed by dihydrolipoyl dehydrogenase: lpdA.
* L-Glutamate <=> L-Glutamine. L-Glutamine + H2O <=> L-Glutamate + Ammonia (R00256, EC 6.3.5.5). Catalysed by carbamoyl-phosphate synthase large subunit: carB; carbamoyl-phosphate synthase small subunit: carA.
* Glycine <=> L-2-Amino-3-oxobutanoic acid. Acetyl-CoA + Glycine <=> CoA + L-2-Amino-3-oxobutanoic acid (R00371, EC 2.3.1.29). Catalysed by glycine C-acetyltransferase: kbl (HDF21_11195).
* Acetate <=> Acetyl adenylate. ATP + Acetate <=> Diphosphate + Acetyl adenylate (R00316, EC 6.2.1.1). Catalysed by acetyl-CoA synthetase: acs.
* Acetyl adenylate <=> Acetyl-CoA. Acetyl adenylate + CoA <=> AMP + Acetyl-CoA (R00236, EC 6.2.1.1). Catalysed by acetyl-CoA synthetase: acs.
* Pyruvate <=> Acetyl-CoA. Pyruvate + CoA + NAD+ <=> Acetyl-CoA + CO2 + NADH + H+ (R00209, EC 1.2.1.104). Catalysed by dihydrolipoyl dehydrogenase: lpdA.
* 2-Oxoglutarate <=> Succinyl-CoA. 2-Oxoglutarate + CoA + NAD+ <=> Succinyl-CoA + CO2 + NADH + H+ (R08549, EC 1.2.1.105). Catalysed by dihydrolipoyl dehydrogenase: lpdA.
* Mandelonitrile <=> Prunasin. Prunasin + H2O <=> Mandelonitrile + D-Glucose (R02558, EC 3.2.1.21). Catalysed by beta-glucosidase: HDF21_22480.
* Prunasin <=> Amygdalin. Prunasin + D-Glucose <=> Amygdalin + H2O (R02985, EC 3.2.1.21). Catalysed by beta-glucosidase: HDF21_22480.
* Quercetin <=> Isoquercitrin. Isoquercitrin + H2O <=> Quercetin + beta-D-Glucose (R13065, EC 3.2.1.21). Catalysed by beta-glucosidase: HDF21_22480.
* Itaconate <=> Itaconyl-CoA. ATP + Itaconate + CoA <=> ADP + Orthophosphate + Itaconyl-CoA (R02404, EC 6.2.1.5). Catalysed by succinyl-CoA synthetase alpha subunit: sucD; succinyl-CoA synthetase beta subunit: sucC.
* dCTP <=> dUTP. dCTP + H2O <=> dUTP + Ammonia (R02325, EC 3.5.4.13). Catalysed by dCTP deaminase: dcd (HDF21_12970).
* Uroporphyrinogen I <=> Coproporphyrinogen I. Uroporphyrinogen I <=> Coproporphyrinogen I + 4 CO2 (R04972, EC 4.1.1.37). Catalysed by uroporphyrinogen decarboxylase: hemE.
* Cellobiose <=> D-Glucose. Cellobiose + H2O <=> 2 D-Glucose (R00306, EC 3.2.1.21). Catalysed by beta-glucosidase: HDF21_22480.
* Cellodextrin <=> Cellobiose. Cellodextrin + (n-2) H2O <=> (n-2) D-Glucose + Cellobiose (R02887, EC 3.2.1.21). Catalysed by beta-glucosidase: HDF21_22480.
* beta-D-Glucoside <=> D-Glucose. beta-D-Glucoside + H2O <=> D-Glucose + ROH (R03527, EC 3.2.1.21). Catalysed by beta-glucosidase: HDF21_22480.
* Naringenin <=> Naringenin 7-O-beta-D-glucoside. Naringenin 7-O-beta-D-glucoside + H2O <=> Naringenin + beta-D-Glucose (R13081, EC 3.2.1.21). Catalysed by beta-glucosidase: HDF21_22480.
* (S)-4-Hydroxymandelonitrile <=> Dhurrin. Dhurrin + H2O <=> (S)-4-Hydroxymandelonitrile + beta-D-Glucose (R10035, EC 3.2.1.21). Catalysed by beta-glucosidase: HDF21_22480.
* Propanoate <=> Propanoyl-CoA. ATP + Propanoate + CoA <=> AMP + Diphosphate + Propanoyl-CoA (R00925, EC 6.2.1.1). Catalysed by acetyl-CoA synthetase: acs.
* Carbamate <=> Carbamoyl phosphate. ATP + Carbamate <=> ADP + Carbamoyl phosphate (R01395, EC 6.3.5.5). Catalysed by carbamoyl-phosphate synthase large subunit: carB; carbamoyl-phosphate synthase small subunit: carA.
* Selenohomocysteine <=> L-Selenomethionine. Selenohomocysteine + 5-Methyltetrahydropteroyltri-L-glutamate <=> L-Selenomethionine + Tetrahydropteroyltri-L-glutamate (R09365, EC 2.1.1.14). Catalysed by 5-methyltetrahydropteroyltriglutamate--homocysteine methyltransferase: metE.
* Linamarin <=> Acetone cyanohydrin. Linamarin + H2O <=> Acetone cyanohydrin + beta-D-Glucose (R10040, EC 3.2.1.21). Catalysed by beta-glucosidase: HDF21_22480.
* Daidzin <=> Daidzein. Daidzin + H2O <=> Daidzein + beta-D-Glucose (R13051, EC 3.2.1.21). Catalysed by beta-glucosidase: HDF21_22480.

[Other genes on the map]
* atpA (HDF21_05570): F-type H+/Na+-transporting ATPase subunit alpha [K02111; EC 7.1.2.2, 7.2.2.1]
* atpD (HDF21_04415): F-type H+/Na+-transporting ATPase subunit beta [K02112; EC 7.1.2.2, 7.2.2.1]
